Cardiolipin Biosynthesis CL(i-14:0/i-15:0/a-25:0/a-15:0)[rac] (PW450089)

Organism: Homo sapiens
Category: Metabolic

Description:
Cardiolipin (CL) is an important component of the inner mitochondrial membrane where it constitutes about 20% of the total lipid composition. It is essential for the optimal function of numerous enzymes that are involved in mitochondrial energy metabolism (Wikipedia). Cardiolipin biosynthesis occurs mainly in the mitochondria, but there also exists an alternative synthesis route for CDP-diacylglycerol that takes place in the endoplasmic reticulum. This second route may supplement this pathway. All membrane-localized enzymes are coloured dark green in the image. First, dihydroxyacetone phosphate (or glycerone phosphate) from glycolysis is used by the cytosolic enzyme glycerol-3-phosphate dehydrogenase [NAD(+)] to synthesize sn-glycerol 3-phosphate. Second, the mitochondrial outer membrane enzyme glycerol-3-phosphate acyltransferase esterifies an acyl-group to the sn-1 position of sn-glycerol 3-phosphate to form 1-acyl-sn-glycerol 3-phosphate (lysophosphatidic acid or LPA). Third, the enzyme 1-acyl-sn-glycerol-3-phosphate acyltransferase converts LPA into phosphatidic acid (PA or 1,2-diacyl-sn-glycerol 3-phosphate) by esterifying an acyl-group to the sn-2 position of the glycerol backbone. PA is then transferred to the inner mitochondrial membrane to continue cardiolipin synthesis. Fourth, magnesium-dependent phosphatidate cytidylyltransferase catalyzes the conversion of PA into CDP-diacylglycerol. Fifth, CDP-diacylglycerol--glycerol-3-phosphate 3-phosphatidyltransferase synthesizes phosphatidylglycerophosphate (PGP). Sixth, phosphatidylglycerophosphatase and protein-tyrosine phosphatase dephosphorylates PGP to form phosphatidylglycerol (PG). Last, cardiolipin synthase catalyzes the synthesis of cardiolipin by transferring a phosphatidyl group from a second CDP-diacylglycerol to PG. It requires a divalent metal cation cofactor.

Proteins:
Glycerol-3-phosphate dehydrogenase [NAD(+)], cytoplasmic (GPD1, P21695); 1-Acyl-sn-glycerol-3-phosphate acyltransferase epsilon (AGPAT5, Q9NUQ2); Phosphatidate cytidylyltransferase 2 (CDS2, O95674); CDP-diacylglycerol--glycerol-3-phosphate 3-phosphatidyltransferase, mitochondrial (PGS1, Q32NB8); Phosphatidylglycerophosphatase and protein-tyrosine phosphatase 1 (PTPMT1, Q8WUK0); Cardiolipin synthase (CRLS1, Q9UJA2); Glycerol-3-phosphate acyltransferase

Genes in the diagram:
GPAM

Metabolites:
CDP-DG(a-25:0/a-15:0); CDP-DG(i-14:0/i-15:0); Coenzyme A; Cytidine monophosphate; Cytidine triphosphate; Dihydroxyacetone phosphate; Glycerol 3-phosphate; Hydrogen Ion; Isopentadecanoyl-CoA; Isotetradecanoyl-CoA; LysoPA(i-14:0/0:0); NAD; NADH; PA(i-14:0/i-15:0); PG(16:0/16:0); PGP(i-14:0/i-15:0); Phosphate; Pyrophosphate; Water

Reactions among these elements:
1. Dihydroxyacetone phosphate + NADH => Glycerol 3-phosphate + NAD; catalysed by Glycerol-3-phosphate dehydrogenase [NAD(+)], cytoplasmic (GPD1)
2. Isotetradecanoyl-CoA + Glycerol 3-phosphate => Coenzyme A + LysoPA(i-14:0/0:0); catalysed by Glycerol-3-phosphate acyltransferase (GPAM)
3. LysoPA(i-14:0/0:0) + Isopentadecanoyl-CoA => PA(i-14:0/i-15:0) + Coenzyme A; catalysed by 1-Acyl-sn-glycerol-3-phosphate acyltransferase epsilon (AGPAT5)
4. Cytidine triphosphate + PA(i-14:0/i-15:0) => Pyrophosphate + CDP-DG(i-14:0/i-15:0); catalysed by Phosphatidate cytidylyltransferase 2 (CDS2)
5. CDP-DG(i-14:0/i-15:0) + Glycerol 3-phosphate => PGP(i-14:0/i-15:0) + Cytidine monophosphate; catalysed by CDP-diacylglycerol--glycerol-3-phosphate 3-phosphatidyltransferase, mitochondrial (PGS1)

References:
PMID 16678169, PMID 21173190, PMID 22409430, PMID 18238778, PMID 16460752